Phospholipid Biosynthesis CL(16:1(9Z)/17:0cycw7/14:0/16:1(9Z)) (SMP0121883, PW123191)

Organism: Pseudomonas aeruginosa
Category: Metabolic
Propagated by homology from PW001558

Description:
Phospholipids are membrane components in P. aeruginosa. All phospholipids contain sn-glycerol-3-phosphate esterified with fatty acids at the sn-1 and sn-2 positions. The reaction starts from a glycerone phosphate (dihydroxyacetone phosphate) produced in glycolysis. The glycerone phosphate is transformed into an sn-glycerol 3-phosphate (glycerol 3 phosphate) by NADPH-driven glycerol-3-phosphate dehydrogenase. sn-Glycerol 3-phosphate is transformed to a 1-acyl-sn-glycerol 3-phosphate (lysophosphatidic acid). This can be achieved by an sn-glycerol-3-phosphate acyltransferase that interacts either with a long-chain acyl-CoA or with an acyl-[acp]. The 1-acyl-sn-glycerol 3-phosphate is transformed into a 1,2-diacyl-sn-glycerol 3-phosphate (phosphatidic acid) through a 1-acylglycerol-3-phosphate O-acyltransferase. This compound is then converted into a CPD-diacylglycerol through a CTP phosphatidate cytididyltransferase. CPD-diacylglycerol can be transformed either into an L-1-phosphatidylserine or an L-1-phosphatidylglycerol-phosphate through a phosphatidylserine synthase or a phosphatidylglycerophosphate synthase, respectively. The L-1-phosphatidylserine transforms into L-1-phosphatidylethanolamine through a phosphatidylserine decarboxylase. On the other hand, L-1-phosphatidylglycerol-phosphate gets transformed into an L-1-phosphatidyl-glycerol through a phosphatidylglycerophosphatase. These 2 products combine to produce a cardiolipin and an ethanolamine. The L-1 phosphatidyl-glycerol can also interact with cardiolipin synthase resulting in a glycerol and a cardiolipin.

Reactions:
1. Dihydroxyacetone phosphate + Hydrogen Ion + NADPH => NADP + Glycerol 3-phosphate; catalyst: glycerol-3-phosphate dehydrogenase (aerobic); EC 1.1.1.94
2. Palmitoleyl-CoA + Glycerol 3-phosphate => Coenzyme A + LPA(16:1(9Z)/0:0); catalyst: Glycerol-3-phosphate acyltransferase (plsB)
3. LPA(16:1(9Z)/0:0) + acyl-[acp] => a holo-[acyl-carrier protein] + PA(16:1(9Z)/17:0cycw7); EC 2.3.1.51
4. Cytidine triphosphate + Hydrogen Ion + PA(16:1(9Z)/17:0cycw7) => CDP-DG(16:1(9Z)/17:0cycw7) + Pyrophosphate
5. CDP-DG(16:1(9Z)/17:0cycw7) + L-Serine => Cytidine monophosphate + Hydrogen Ion + PS(16:1(9Z)/17:0cycw7)
6. Hydrogen Ion + PS(16:1(9Z)/17:0cycw7) => PE(16:1(9Z)/17:0cycw7) + Carbon dioxide; catalyst: Phosphatidylserine decarboxylase proenzyme (psd)
7. LPA(16:1(9Z)/0:0) + 9,10-Methylenehexadecanoyl-CoA => Coenzyme A + PA(16:1(9Z)/17:0cycw7)
8. acyl-[acp] + Glycerol 3-phosphate => a holo-[acyl-carrier protein] + LPA(16:1(9Z)/0:0); catalyst: Glycerol-3-phosphate acyltransferase (plsB); EC 2.3.1.15
9. CDP-DG(14:0/16:1(9Z)) + Glycerol 3-phosphate => Cytidine monophosphate + PGP(14:0/16:1(9Z)) + Hydrogen Ion; EC 2.7.8.5
10. Water + PGP(14:0/16:1(9Z)) => PG(14:0/16:1(9Z)) + Phosphate; catalyst: phosphatidylglycerophosphatase
11. PG(16:1(9Z)/17:0cycw7) + PG(14:0/16:1(9Z)) => CL(16:1(9Z)/17:0cycw7/14:0/16:1(9Z)) + Glycerol; catalyst: cardiolipin synthase (clsA); EC 2.7.8.-
12. PE(16:1(9Z)/17:0cycw7) + PG(14:0/16:1(9Z)) => CL(16:1(9Z)/17:0cycw7/14:0/16:1(9Z)) + Ethanolamine

Linked pathways:
Glycolysis and Pyruvate Dehydrogenase (SMP0000807) via Dihydroxyacetone phosphate

Proteins:
Cardiolipin synthase A (clsA, B7V5T6); acyl-[acp]; Phosphatidylserine decarboxylase proenzyme (psd, A6VD70); Glycerol-3-phosphate acyltransferase (plsB, B7V2U0)

Metabolites:
9,10-Methylenehexadecanoyl-CoA; CDP-DG(14:0/16:1(9Z)); CDP-DG(16:1(9Z)/17:0cycw7); CL(16:1(9Z)/17:0cycw7/14:0/16:1(9Z)); Carbon dioxide; Coenzyme A; Cytidine monophosphate; Cytidine triphosphate; Dihydroxyacetone phosphate; Ethanolamine; Glycerol; Glycerol 3-phosphate; Hydrogen Ion; L-Serine; LPA(16:1(9Z)/0:0); NADP; NADPH; PA(16:1(9Z)/17:0cycw7); PE(16:1(9Z)/17:0cycw7); PG(14:0/16:1(9Z)); PG(16:1(9Z)/17:0cycw7); PGP(14:0/16:1(9Z)); PS(16:1(9Z)/17:0cycw7); Palmitoleyl-CoA; Phosphate; Pyrophosphate; Water; a holo-[acyl-carrier protein]